One subsystem of AGORA 1.03 Escherichia hermannii NBRC 105704, a genome-scale metabolic model of Escherichia hermannii NBRC 105704: 83 reactions and 56 genes.

1. 2,3-Cyclic UMP 3-nucleotidohydrolase
   2,3-cyclic UMP(1-) + Water -> 3-UMP(2-) + proton  (cytosol)
   Genes: g.24323.CDS.1020

2. 2,3-Cyclic CMP 3-nucleotidohydrolase
   2,3-Cyclic CMP + Water -> 3-cmp + proton  (cytosol)
   Genes: g.24323.CDS.1020

3. 2,3-Cyclic AMP 3-nucleotidohydrolase
   2,3-Cyclic AMP + Water -> 3-AMP(2-) + proton  (cytosol)
   Genes: g.24323.CDS.1020

4. 2,3-Cyclic GMP 3-nucleotidohydrolase
   2,3-Cyclic GMP + Water -> 3-GMP + proton  (cytosol)
   Genes: g.24323.CDS.1020

5. deoxycytidine kinase
   ATP + Deoxycytidine <-> ADP + dCMP + proton  (cytosol)

6. Cytidylate Kinase (dCMP), EC 2.7.4.13, 2.7.4.14, 2.7.4.25
   ATP + dCMP <-> ADP + dCDP  (cytosol)
   Genes: g.24323.CDS.140

7. adenylate kinase (dCTP)
   AMP + dCTP <-> ADP + dCDP  (cytosol)
   Genes: 1115512.3.peg.3695

8. Nucleoside-Diphosphate Kinase (ATP:dCDP), EC 2.7.4.6
   ATP + dCDP <-> ADP + dCTP  (cytosol)
   Genes: g.24323.CDS.811

9. dCTP deaminase, EC 3.5.4.13
   dCTP + Water + proton -> dUTP + Ammonium  (cytosol)
   Genes: g.24323.CDS.222

10. adenylate kinase (dUTP)
   AMP + dUTP <-> ADP + dUDP  (cytosol)
   Genes: 1115512.3.peg.3695

11. Nucleoside-Diphosphate Kinase (ATP:dUDP), EC 2.7.4.6
   ATP + dUDP <-> ADP + dUTP  (cytosol)
   Genes: g.24323.CDS.811

12. ATP:dUMP Phosphotransferase
   ATP + dUMP <-> ADP + dUDP  (cytosol)
   Genes: g.24323.CDS.2397 or g.24323.CDS.2173

13. Adenylate Kinase, EC 2.7.4.3
   AMP + ATP <-> 2 ADP  (cytosol)
   Genes: 1115512.3.peg.3695

14. Adentylate Kinase (GTP), EC 2.7.4.10, 2.7.4.4
   AMP + GTP <-> ADP + GDP  (cytosol)
   Genes: 1115512.3.peg.3695

15. Adenylate Cyclase, EC 4.6.1.1
   ATP -> 3,5-cyclic AMP(1-) + Diphosphate  (cytosol)
   Genes: (g.24323.CDS.3820 or g.24323.CDS.3927) or (g.24323.CDS.3820 or g.24323.CDS.3927)

16. 3, 5-Cyclic-Nucleotide Phosphodiesterase, EC 3.1.4.17, 3.1.4.53
   3,5-cyclic AMP(1-) + Water -> AMP + proton  (cytosol)
   Genes: g.24323.CDS.3023

17. ADPribose Diphosphatase, EC 3.6.1.13
   ADPribose + Water -> AMP + 2 proton + alpha-D-Ribose 5-phosphate  (cytosol)
   Genes: g.24323.CDS.3304

18. Adenylyl-Selenate Kinase, EC 2.7.1.25
   Adenylylselenate + ATP -> 3-Phosphoadenylylselenate + ADP + proton  (cytosol)
   Genes: 1115512.3.peg.1488

19. AMP nucleosidase, EC 3.2.2.4
   AMP + Water -> Adenine + alpha-D-Ribose 5-phosphate  (cytosol)
   Genes: g.24323.CDS.1324

20. adenine deaminase, EC 3.5.4.2
   Adenine + Water + proton -> Hypoxanthine + Ammonium  (cytosol)
   Genes: g.24323.CDS.1192

21. hypoxanthine dehydrogenase, EC 1.17.1.4
   Water + Hypoxanthine + Nicotinamide adenine dinucleotide -> proton + Nicotinamide adenine dinucleotide - reduced + Xanthine  (cytosol)
   Genes: g.24323.CDS.2578 or g.24323.CDS.1554 or g.24323.CDS.1662 or g.24323.CDS.1529

22. Purine-Nucleoside Phosphorylase (Xanthosine), EC 2.4.2.-, 2.4.2.1
   hydrogenphosphate + xanthosine <-> alpha-D-Ribose 1-phosphate + Xanthine  (cytosol)
   Genes: (g.24323.CDS.3941 or g.24323.CDS.3624) or g.24323.CDS.608 or g.24323.CDS.2325

23. Purine-Nucleoside Phosphorylase (Adenosine), EC 2.4.2.1
   Adenosine + hydrogenphosphate <-> Adenine + alpha-D-Ribose 1-phosphate  (cytosol)
   Genes: (g.24323.CDS.3941 or g.24323.CDS.3624) or g.24323.CDS.608

24. Ap4A hydrolase, EC 3.6.1.41
   P(1),P(4)-bis(5-adenosyl) tetraphosphate(4-) + Water -> 2 ADP + 2 proton  (cytosol)
   Genes: g.24323.CDS.1768

25. 3, 5-Bisphosphate Nucleotidase, EC 3.1.3.7, 3.1.3.97
   Water + adenosine 3,5-bismonophosphate(4-) -> AMP + hydrogenphosphate  (cytosol)
   Genes: g.24323.CDS.1729

26. ATPcytidine 5-Phosphotransferase, EC 2.7.1.213, 2.7.1.48
   ATP + Cytidine -> ADP + CMP + proton  (cytosol)
   Genes: g.24323.CDS.329

27. cytidine kinase (GTP), EC 2.7.1.213, 2.7.1.48
   Cytidine + GTP -> CMP + GDP + proton  (cytosol)
   Genes: g.24323.CDS.329

28. Cytidylate Kinase (CMP), EC 2.7.4.14, 2.7.4.25
   ATP + CMP <-> ADP + CDP  (cytosol)
   Genes: g.24323.CDS.140

29. adenylate kinase (CTP)
   AMP + CTP <-> ADP + CDP  (cytosol)
   Genes: 1115512.3.peg.3695

30. Nucleoside-Diphosphate Kinase (ATP:CDP), EC 2.7.4.6
   ATP + CDP <-> ADP + CTP  (cytosol)
   Genes: g.24323.CDS.811

31. dCTP deaminase, EC 3.5.4.13
   CTP + Water + proton -> Ammonium + UTP  (cytosol)
   Genes: g.24323.CDS.222

32. CTP Synthase (NH3), EC 6.3.4.2
   ATP + Ammonium + UTP -> ADP + CTP + 2 proton + hydrogenphosphate  (cytosol)
   Genes: (g.24323.CDS.1993 or g.24323.CDS.674) or g.24323.CDS.2485

33. ribonucleoside-triphosphate reductase (CTP), EC 1.17.4.2
   CTP + Reduced thioredoxin -> dCTP + Water + Oxidized thioredoxin  (cytosol)
   Genes: g.24323.CDS.3808

34. UTPcytidine 5-phosphotransferase
   Cytidine + UTP -> CMP + proton + UDP  (cytosol)
   Genes: g.24323.CDS.329

35. Nucleoside-Diphosphate Kinase (ATP:UDP), EC 2.7.4.6
   ATP + UDP <-> ADP + UTP  (cytosol)
   Genes: 1115512.3.peg.899

36. ribonucleoside-triphosphate reductase (UTP), EC 1.17.4.2
   Reduced thioredoxin + UTP -> dUTP + Water + Oxidized thioredoxin  (cytosol)
   Genes: g.24323.CDS.3808

37. Uridine triphosphate:AMP phosphotransferase
   AMP + UTP <-> ADP + UDP  (cytosol)
   Genes: 1115512.3.peg.3695

38. Ribonucleoside-Diphosphate Reductase (CDP), EC 1.17.4.1
   CDP + Reduced thioredoxin -> dCDP + Water + Oxidized thioredoxin  (cytosol)
   Genes: g.24323.CDS.107 or (g.24323.CDS.3165 and g.24323.CDS.3135 and g.24323.CDS.3249) or g.24323.CDS.731

39. Deoxyuridine Kinase (ATP:Deoxyuridine), EC 2.7.1.145, 2.7.1.21
   ATP + Deoxyuridine -> ADP + dUMP + proton  (cytosol)
   Genes: g.24323.CDS.3829

40. Thymidylate Synthase, EC 2.1.1.45
   dUMP + 5,10-Methylenetetrahydrofolate -> 7,8-Dihydrofolate + dTMP  (cytosol)
   Genes: g.24323.CDS.1040

41. DTMP Kinase, EC 2.7.4.12, 2.7.4.13, 2.7.4.9
   ATP + dTMP -> ADP + dTDP  (cytosol)
   Genes: g.24323.CDS.1983

42. adenylate kinase (dTTP)
   AMP + dTTP <-> ADP + dTDP  (cytosol)
   Genes: 1115512.3.peg.3695

43. Nucleoside-Diphosphate Kinase (ATP:dTDP), EC 2.7.4.6
   ATP + dTDP <-> ADP + dTTP  (cytosol)
   Genes: g.24323.CDS.811

44. Deoxyuridine Phosphorylase, EC 2.4.2.1, 2.4.2.2, 2.4.2.3
   Deoxyuridine + hydrogenphosphate <-> 2-Deoxy-D-ribose 1-phosphate + uracil  (cytosol)
   Genes: g.24323.CDS.3624 or g.24323.CDS.3941

45. guanosine-5-triphosphate,3-diphosphate diphosphatase, EC 3.6.1.11, 3.6.1.40
   Guanosine 3-diphosphate 5-triphosphate + Water -> proton + hydrogenphosphate + Guanosine 3,5-bis(diphosphate)  (cytosol)
   Genes: g.24323.CDS.3407

46. guanosine-3,5-bis(diphosphate) 3-diphosphatase, EC 3.1.7.2
   Water + Guanosine 3,5-bis(diphosphate) -> GDP + Diphosphate  (cytosol)
   Genes: g.24323.CDS.2487

47. Nucleoside-Diphosphate Kinase (ATP:GDP), EC 2.7.4.6
   ATP + GDP <-> ADP + GTP  (cytosol)
   Genes: g.24323.CDS.811

48. 5-Nucleotidase (dAMP), EC 3.1.3.5, 3.1.3.89
   dAMP(2-) + Water -> 2-deoxyadenosine + hydrogenphosphate  (cytosol)
   Genes: g.24323.CDS.3814 or g.24323.CDS.906

49. Deoxyadenosine Deaminase, EC 3.5.4.4
   2-deoxyadenosine + Water + proton -> Deoxyinosine + Ammonium  (cytosol)
   Genes: g.24323.CDS.4077

50. 5-Nucleotidase (AMP), EC 3.1.3.5
   AMP + Water -> Adenosine + hydrogenphosphate  (cytosol)
   Genes: g.24323.CDS.906 or g.24323.CDS.3814

51. Adenosine Kinase, EC 2.7.1.20, 2.7.1.74
   Adenosine + ATP -> ADP + AMP + proton  (cytosol)
   Genes: g.24323.CDS.2275

52. 3, 5-Cyclic-Nucleotide Phosphodiesterase, EC 3.1.4.17, 3.1.4.35
   3,5-cyclic GMP(1-) + Water -> GMP + proton  (cytosol)
   Genes: g.24323.CDS.3023

53. Guanylate Kinase (GMP:ATP), EC 2.7.4.8
   ATP + GMP <-> ADP + GDP  (cytosol)
   Genes: g.24323.CDS.2173 or g.24323.CDS.2173

54. guanylate kinase (GMPdATP), EC 2.7.4.8
   dATP + GMP <-> dADP + GDP  (cytosol)
   Genes: g.24323.CDS.2173

55. adenylate kinase (dATP)
   AMP + dATP <-> ADP + dADP  (cytosol)
   Genes: 1115512.3.peg.3695

56. Nucleoside-Diphosphate Kinase (ATP:dADP), EC 2.7.4.6
   ATP + dADP <-> ADP + dATP  (cytosol)
   Genes: g.24323.CDS.811

57. ATP:AMP Phosphotransferase Ec:2.7.4.11
   ATP + dAMP(2-) <-> ADP + dADP  (cytosol)
   Genes: g.24323.CDS.3636

58. GMP Reductase, EC 1.7.1.7
   GMP + 2 proton + Nicotinamide adenine dinucleotide phosphate - reduced -> IMP + Nicotinamide adenine dinucleotide phosphate + Ammonium  (cytosol)
   Genes: g.24323.CDS.2778

59. Adenylosuccinate Synthase, EC 6.3.4.4
   L-aspartate(1-) + GTP + IMP -> N6-(1,2-Dicarboxyethyl)-AMP + GDP + 2 proton + hydrogenphosphate  (cytosol)
   Genes: 1115512.3.peg.1082

60. IMP Dehydrogenase, EC 1.1.1.205
   Water + IMP + Nicotinamide adenine dinucleotide -> proton + Nicotinamide adenine dinucleotide - reduced + Xanthosine 5-phosphate  (cytosol)
   Genes: 1115512.3.peg.889

61. GMP Synthase, EC 6.3.5.2
   ATP + L-glutamine + Water + Xanthosine 5-phosphate -> AMP + L-glutamate(1-) + GMP + 2 proton + Diphosphate  (cytosol)
   Genes: 1115512.3.peg.3939 or 1115512.3.peg.888

62. 5-Nucleotidase (GMP), EC 3.1.3.5
   GMP + Water -> Guanosine + hydrogenphosphate  (cytosol)
   Genes: g.24323.CDS.906 or g.24323.CDS.3814

63. guanosine kinase, EC 2.7.1.73
   ATP + Guanosine -> ADP + GMP + proton  (cytosol)
   Genes: g.24323.CDS.3455

64. Guanosine Aminohydrolase, EC 3.5.4.15
   Guanosine + Water + proton <-> Ammonium + xanthosine  (cytosol)
   Genes: g.24323.CDS.1347

65. 5-Nucleotidase (XMP), EC 3.1.3.5
   Water + Xanthosine 5-phosphate -> hydrogenphosphate + xanthosine  (cytosol)
   Genes: g.24323.CDS.3814 or g.24323.CDS.906

66. Ribonucleoside-Diphosphate Reductase (ADP), EC 1.17.4.1
   ADP + Reduced thioredoxin -> dADP + Water + Oxidized thioredoxin  (cytosol)
   Genes: g.24323.CDS.107 or (g.24323.CDS.3249 and g.24323.CDS.3165 and g.24323.CDS.3135) or g.24323.CDS.731

67. Ribonucleoside-Diphosphate Reductase (GDP), EC 1.17.4.1
   GDP + Reduced thioredoxin -> dGDP + Water + Oxidized thioredoxin  (cytosol)
   Genes: g.24323.CDS.107 or (g.24323.CDS.3165 and g.24323.CDS.3135 and g.24323.CDS.3249) or g.24323.CDS.731

68. adenylate kinase (dGTP)
   AMP + dGTP <-> ADP + dGDP  (cytosol)
   Genes: 1115512.3.peg.3695

69. Deoxyguanylate Kinase (dGMP:ATP), EC 2.7.4.12, 2.7.4.13, 2.7.4.8
   ATP + dGMP <-> ADP + dGDP  (cytosol)
   Genes: g.24323.CDS.2173 or g.24323.CDS.2173

70. Nucleoside-Diphosphate Kinase (ATP:dGDP), EC 2.7.4.6
   ATP + dGDP <-> ADP + dGTP  (cytosol)
   Genes: g.24323.CDS.811

71. Nucleoside triphosphate tripolyhydrolase, EC 3.1.5.1
   dGTP + Water -> Deoxyguanosine + triphosphate(5-)  (cytosol)
   Genes: g.24323.CDS.2584

72. ATP:Deoxyguanosine 5-Phosphotransferase
   ATP + Deoxyguanosine -> ADP + dGMP + proton  (cytosol)

73. 5-Nucleotidase (dGMP), EC 3.1.3.5, 3.1.3.89
   dGMP + Water -> Deoxyguanosine + hydrogenphosphate  (cytosol)
   Genes: g.24323.CDS.3814 or g.24323.CDS.906

74. adenylate kinase (Inorganic triphosphate), EC 2.7.4.3
   AMP + triphosphate(5-) <-> ADP + Diphosphate  (cytosol)
   Genes: g.24323.CDS.3636

75. Ribonucleoside-Diphosphate Reductase (UDP), EC 1.17.4.1
   Reduced thioredoxin + UDP -> dUDP + Water + Oxidized thioredoxin  (cytosol)
   Genes: g.24323.CDS.107 or (g.24323.CDS.3249 and g.24323.CDS.3135 and g.24323.CDS.3165) or g.24323.CDS.731

76. ribonucleoside-triphosphate reductase (ATP), EC 1.17.4.2
   ATP + Reduced thioredoxin -> dATP + Water + Oxidized thioredoxin  (cytosol)
   Genes: g.24323.CDS.3808

77. ribonucleoside-triphosphate reductase (GTP), EC 1.17.4.2
   GTP + Reduced thioredoxin -> dGTP + Water + Oxidized thioredoxin  (cytosol)
   Genes: g.24323.CDS.3808

78. Sulfate Adenylyltransferase, EC 2.7.7.4
   ATP + proton + sulfate -> 5-adenylyl sulfate(2-) + Diphosphate  (cytosol)
   Genes: g.24323.CDS.1938 or g.24323.CDS.1033

79. Adenylyl-Sulfate Kinase, EC 2.7.1.25
   5-adenylyl sulfate(2-) + ATP -> ADP + proton + Phosphoadenosine phosphosulfate  (cytosol)
   Genes: 1115512.3.peg.1488

80. Thymidine Kinase (ATP:Thymidine), EC 2.7.1.145, 2.7.1.21
   ATP + Thymidine -> ADP + dTMP + proton  (cytosol)
   Genes: g.24323.CDS.3829

81. UMP Kinase, EC 2.7.4.14, 2.7.4.22, 2.7.4.4
   ATP + UMP <-> ADP + UDP  (cytosol)
   Genes: 1115512.3.peg.2894

82. ITPcytidine 5-phosphotransferase
   Cytidine + ITP(3-) -> CMP + proton + IDP(3-)  (cytosol)
   Genes: g.24323.CDS.140

83. Nucleoside-Diphosphate Kinase (ATP:IDP), EC 2.7.4.6
   ATP + IDP(3-) <-> ADP + ITP(3-)  (cytosol)
   Genes: g.24323.CDS.811

Subsystem: Nucleotide interconversion